Fatty acid biosynthesis in Halobacillus halophilus DSM 2266
Subsystem of KBase model GCF_000284515.1, a genome-scale metabolic model of Halobacillus halophilus DSM 2266. It holds 28 reactions and 39 genes.
The model file names no subsystems; reactions are grouped by the subsystem or pathway that their identifiers have in BiGG, VMH, KEGG or MetaCyc, so a group may be only a fragment of its pathway.

- ATP + H2CO3 + Holo-[carboxylase] <-> ADP + Phosphate + H+ + Carboxybiotin-carboxyl-carrier protein in the cytosol. biotin-carboxyl-carrier-protein:carbon-dioxide ligase (ADP-forming) (EC 6.3.4.14), encoded by HBHAL_RS12080 and HBHAL_RS10580 and HBHAL_RS11015 and HBHAL_RS12075.
- NADH + 2 H+ + (2E)-Dodecenoyl-[acp] -> NAD + Dodecanoyl-ACP in the cytosol. Dodecanoyl-[acyl-carrier protein]:malonyl-CoA C-acyltransferase(decarboxylating, oxoacyl- and enoyl-reducing) (EC 1.3.1.9, 2.3.1.86), encoded by HBHAL_RS06665 and HBHAL_RS03820.
- Dodecanoyl-ACP + Malonyl-acyl-carrierprotein- -> CO2 + 3-oxotetradecanoyl-acp + ACP in the cytosol. dodecanoyl-[acyl-carrier-protein]:malonyl-[acyl-carrier-protein] C-acyltransferase (decarboxylating) (EC 2.3.1.179, 2.3.1.180, 2.3.1.41), encoded by HBHAL_RS06450 and HBHAL_RS06455.
- NADP + HMA <-> NADPH + 3-oxotetradecanoyl-acp in the cytosol. (3R)-3-Hydroxytetradecanoyl-[acyl-carrier-protein]:NADP+ oxidoreductase (EC 1.1.1.100, 2.3.1.85, 2.3.1.86), encoded by HBHAL_RS02745 and HBHAL_RS04000 and HBHAL_RS16490 and HBHAL_RS09680 and HBHAL_RS09805 and HBHAL_RS10295 and HBHAL_RS02725 and HBHAL_RS13610 and HBHAL_RS01475 and HBHAL_RS16335 and HBHAL_RS03600 and HBHAL_RS03525 and HBHAL_RS11635 and HBHAL_RS14540 and HBHAL_RS04595 and HBHAL_RS07950 and HBHAL_RS04525 and HBHAL_RS03620 and HBHAL_RS05705 and HBHAL_RS15545.
- CoA + H+ + hexadecanoyl-acp <-> Palmitoyl-CoA + ACP in the cytosol. [Acyl-carrier-protein] acetyltransferase, encoded by HBHAL_RS09800.
- H+ + Malonyl-CoA + ACP <-> CoA + Malonyl-acyl-carrierprotein- in the cytosol. Malonyl-CoA:[acyl-carrier-protein] S-malonyltransferase (EC 2.3.1.39, 2.3.1.85, 2.3.1.86), encoded by HBHAL_RS09800.
- Butyryl-ACP + Malonyl-acyl-carrierprotein- -> CO2 + 3-Oxohexanoyl-[acp] + ACP in the cytosol. butyryl-[acyl-carrier protein]:malonyl-[acyl-carrier-protein] C-acyltransferase (decarboxylating) (EC 2.3.1.179, 2.3.1.180, 2.3.1.41), encoded by HBHAL_RS06450 and HBHAL_RS06455.
- NADP + D-3-Hydroxyhexanoyl-[acp] <-> NADPH + 3-Oxohexanoyl-[acp] in the cytosol. (3R)-3-Hydroxyhexanoyl-[acyl-carrier-protein]:NADP+ oxidoreductase (EC 1.1.1.100, 2.3.1.85, 2.3.1.86), encoded by HBHAL_RS04000 and HBHAL_RS02745 and HBHAL_RS16490 and HBHAL_RS09805 and HBHAL_RS02725 and HBHAL_RS10295 and HBHAL_RS09680 and HBHAL_RS16335 and HBHAL_RS03600 and HBHAL_RS13610 and HBHAL_RS01475 and HBHAL_RS03525 and HBHAL_RS04595 and HBHAL_RS07950 and HBHAL_RS14540 and HBHAL_RS04525 and HBHAL_RS03620 and HBHAL_RS05705 and HBHAL_RS15545 and HBHAL_RS11635.
- Acetyl-CoA + ACP <-> CoA + Acetyl-ACP in the cytosol. acetyl-CoA:[acyl-carrier-protein] S-acetyltransferase (EC 2.3.1.179, 2.3.1.180, 2.3.1.38), encoded by HBHAL_RS06450 and HBHAL_RS06455.
- Malonyl-acyl-carrierprotein- + Acetyl-ACP -> CO2 + Acetoacetyl-ACP + ACP in the cytosol. Acyl-[acyl-carrier-protein]:malonyl-[acyl-carrier-protein] C-acyltransferase (decarboxylating) (EC 2.3.1.179, 2.3.1.180, 2.3.1.41), encoded by HBHAL_RS06450 and HBHAL_RS06455.
- NADP + (R)-3-Hydroxybutanoyl-[acyl-carrier protein] <-> NADPH + Acetoacetyl-ACP in the cytosol. (3R)-3-Hydroxybutanoyl-[acyl-carrier protein]:NADP+ oxidoreductase (EC 1.1.1.100, 2.3.1.85, 2.3.1.86), encoded by HBHAL_RS04000 and HBHAL_RS02745 and HBHAL_RS16490 and HBHAL_RS09680 and HBHAL_RS02725 and HBHAL_RS10295 and HBHAL_RS09805 and HBHAL_RS16335 and HBHAL_RS03600 and HBHAL_RS01475 and HBHAL_RS13610 and HBHAL_RS03525 and HBHAL_RS14540 and HBHAL_RS04595 and HBHAL_RS07950 and HBHAL_RS04525 and HBHAL_RS03620 and HBHAL_RS05705 and HBHAL_RS15545 and HBHAL_RS11635.
- H+ + Hexanoyl-ACP + Malonyl-acyl-carrierprotein- -> CO2 + 3-oxooctanoyl-acp + ACP in the cytosol. hexanoyl-[acyl-carrier protein]:malonyl-[acyl-carrier-protein] C-acyltransferase (decarboxylating) (EC 2.3.1.179, 2.3.1.180, 2.3.1.41), encoded by HBHAL_RS06450 and HBHAL_RS06455.
- NADP + (R)-3-Hydroxyoctanoyl-[acyl-carrier protein] <-> NADPH + H+ + 3-oxooctanoyl-acp in the cytosol. (3R)-3-Hydroxyoctanoyl-[acyl-carrier-protein]:NADP+ oxidoreductase (EC 1.1.1.100, 2.3.1.85, 2.3.1.86), encoded by HBHAL_RS02745 and HBHAL_RS04000 and HBHAL_RS16490 and HBHAL_RS09680 and HBHAL_RS09805 and HBHAL_RS10295 and HBHAL_RS02725 and HBHAL_RS13610 and HBHAL_RS01475 and HBHAL_RS16335 and HBHAL_RS03600 and HBHAL_RS03525 and HBHAL_RS11635 and HBHAL_RS14540 and HBHAL_RS07950 and HBHAL_RS04595 and HBHAL_RS04525 and HBHAL_RS03620 and HBHAL_RS05705 and HBHAL_RS15545.
- Decanoyl-ACP + Malonyl-acyl-carrierprotein- -> CO2 + 3-oxododecanoyl-acp + ACP in the cytosol. Decanoyl-[acyl-carrier protein]:malonyl-[acyl-carrier-protein] C-acyltransferase (decarboxylating) (EC 2.3.1.179, 2.3.1.180, 2.3.1.41), encoded by HBHAL_RS06450 and HBHAL_RS06455.
- NADP + D-3-Hydroxydodecanoyl-[acp] <-> NADPH + 3-oxododecanoyl-acp in the cytosol. (3R)-3-Hydroxydodecanoyl-[acyl-carrier-protein]:NADP+ oxidoreductase (EC 1.1.1.100, 2.3.1.85, 2.3.1.86), encoded by HBHAL_RS02745 and HBHAL_RS04000 and HBHAL_RS16490 and HBHAL_RS09805 and HBHAL_RS09680 and HBHAL_RS10295 and HBHAL_RS02725 and HBHAL_RS13610 and HBHAL_RS01475 and HBHAL_RS16335 and HBHAL_RS03600 and HBHAL_RS03525 and HBHAL_RS11635 and HBHAL_RS04595 and HBHAL_RS07950 and HBHAL_RS14540 and HBHAL_RS04525 and HBHAL_RS03620 and HBHAL_RS05705 and HBHAL_RS15545.
- Myristoyl-ACP + Malonyl-acyl-carrierprotein- -> CO2 + 3-oxohexadecanoyl-acp + ACP in the cytosol. Tetradecanoyl-[acyl-carrier protein]:malonyl-[acyl-carrier-protein] C-acyltransferase (decarboxylating) (EC 2.3.1.179, 2.3.1.180, 2.3.1.41), encoded by HBHAL_RS06450 and HBHAL_RS06455.
- NADP + R-3-hydroxypalmitoyl-acyl-carrierprotein- <-> NADPH + 3-oxohexadecanoyl-acp in the cytosol. (3R)-3-Hydroxypalmitoyl-[acyl-carrier-protein]:NADP+ oxidoreductase (EC 1.1.1.100, 2.3.1.85, 2.3.1.86), encoded by HBHAL_RS02745 and HBHAL_RS04000 and HBHAL_RS16490 and HBHAL_RS09805 and HBHAL_RS09680 and HBHAL_RS10295 and HBHAL_RS02725 and HBHAL_RS13610 and HBHAL_RS01475 and HBHAL_RS16335 and HBHAL_RS03600 and HBHAL_RS03525 and HBHAL_RS11635 and HBHAL_RS04595 and HBHAL_RS07950 and HBHAL_RS14540 and HBHAL_RS04525 and HBHAL_RS03620 and HBHAL_RS05705 and HBHAL_RS15545.
- Octanoyl-ACP + Malonyl-acyl-carrierprotein- -> CO2 + 3-oxodecanoyl-acp + ACP in the cytosol. Octanoyl-[acyl-carrier protein]:malonyl-[acyl-carrier-protein] C-acyltransferase (decarboxylating) (EC 2.3.1.179, 2.3.1.180, 2.3.1.41), encoded by HBHAL_RS06450 and HBHAL_RS06455.
- NADP + (R)-3-Hydroxydecanoyl-[acyl-carrier protein] <-> NADPH + H+ + 3-oxodecanoyl-acp in the cytosol. (3R)-3-Hydroxydecanoyl-[acyl-carrier-protein]:NADP+ oxidoreductase (EC 1.1.1.100, 2.3.1.85, 2.3.1.86), encoded by HBHAL_RS02745 and HBHAL_RS04000 and HBHAL_RS16490 and HBHAL_RS09805 and HBHAL_RS09680 and HBHAL_RS10295 and HBHAL_RS02725 and HBHAL_RS13610 and HBHAL_RS01475 and HBHAL_RS16335 and HBHAL_RS03600 and HBHAL_RS03525 and HBHAL_RS11635 and HBHAL_RS14540 and HBHAL_RS04595 and HBHAL_RS07950 and HBHAL_RS04525 and HBHAL_RS03620 and HBHAL_RS05705 and HBHAL_RS15545.
- NADH + 2 H+ + (2E)-Decenoyl-[acp] -> NAD + Decanoyl-ACP in the cytosol. Decanoyl-[acyl-carrier protein]:malonyl-CoA C-acyltransferase(decarboxylating, oxoacyl- and enoyl-reducing) (EC 1.3.1.9, 2.3.1.86), encoded by HBHAL_RS06665 and HBHAL_RS03820.
- NADH + 2 H+ + But-2-enoyl-[acyl-carrier protein] -> NAD + Butyryl-ACP in the cytosol. Butyryl-[acyl-carrier protein]:malonyl-CoA C-acyltransferase(decarboxylating, oxoacyl- and enoyl-reducing) (EC 1.3.1.9, 2.3.1.86), encoded by HBHAL_RS06665 and HBHAL_RS03820.
- NADH + H+ + (2E)-Octadecenoyl-[acp] <-> NAD + Stearoyl-[acyl-carrier protein] in the cytosol. rxn07579 (EC 1.3.1.-, 1.3.1.9), encoded by HBHAL_RS06665 and HBHAL_RS03820.
- ATP + CoA + hexadecenoate -> PPi + AMP + Hexadecenoyl-CoA in the cytosol. fatty-acid--CoA ligase (hexadecenoate), peroxisomal, encoded by HBHAL_RS06195 and HBHAL_RS14795 and HBHAL_RS13315 and HBHAL_RS09710 and HBHAL_RS02770 and HBHAL_RS10575 and HBHAL_RS02805 and HBHAL_RS04960 and HBHAL_RS13975 and HBHAL_RS19025.
- NADH + H+ + (2E)-Octenoyl-[acp] -> NAD + Octanoyl-ACP in the cytosol. Octanoyl-[acyl-carrier protein]:malonyl-CoA C-acyltransferase(decarboxylating, oxoacyl- and enoyl-reducing) (EC 1.3.1.9, 2.3.1.86), encoded by HBHAL_RS06665 and HBHAL_RS03820.
- ATP + CoA + Palmitate -> PPi + AMP + H+ + Palmitoyl-CoA in the cytosol. Palmitate:CoA ligase (AMP-forming) (EC 6.2.1.3), encoded by HBHAL_RS06195 and HBHAL_RS14795 and HBHAL_RS13315 and HBHAL_RS09710 and HBHAL_RS02770 and HBHAL_RS10575 and HBHAL_RS04960 and HBHAL_RS13975 and HBHAL_RS02805 and HBHAL_RS19025.
- NADH + H+ + (2E)-Hexadecenoyl-[acp] -> NAD + hexadecanoyl-acp in the cytosol. Hexadecanoyl-[acyl-carrier protein]:malonyl-CoA C-acyltransferase(decarboxylating, oxoacyl- and enoyl-reducing) (EC 1.3.1.9, 2.3.1.86), encoded by HBHAL_RS06665 and HBHAL_RS03820.
- NADH + 2 H+ + (2E)-Tetradecenoyl-[acp] -> NAD + Myristoyl-ACP in the cytosol. Tetradecanoyl-[acyl-carrier protein]:malonyl-CoA C-acyltransferase(decarboxylating, oxoacyl- and enoyl-reducing) (EC 1.3.1.9, 2.3.1.86), encoded by HBHAL_RS06665 and HBHAL_RS03820.
- NADH + H+ + (2E)-Hexenoyl-[acp] -> NAD + Hexanoyl-ACP in the cytosol. Hexanoyl-[acyl-carrier protein]:malonyl-CoA C-acyltransferase(decarboxylating, oxoacyl- and enoyl-reducing) (EC 1.3.1.9, 2.3.1.86), encoded by HBHAL_RS06665 and HBHAL_RS03820.

Genes: HBHAL_RS06450, HBHAL_RS06455, HBHAL_RS12080, HBHAL_RS10580, HBHAL_RS11015, HBHAL_RS12075, HBHAL_RS06665, HBHAL_RS03820, HBHAL_RS09800, HBHAL_RS02745, HBHAL_RS04000, HBHAL_RS16490, HBHAL_RS09805, HBHAL_RS09680, HBHAL_RS10295, HBHAL_RS02725, HBHAL_RS13610, HBHAL_RS01475, HBHAL_RS16335, HBHAL_RS03600, HBHAL_RS03525, HBHAL_RS11635, HBHAL_RS04595, HBHAL_RS07950, HBHAL_RS14540, HBHAL_RS04525, HBHAL_RS03620, HBHAL_RS05705, HBHAL_RS15545, HBHAL_RS06195, HBHAL_RS14795, HBHAL_RS13315, HBHAL_RS09710, HBHAL_RS02770, HBHAL_RS10575, HBHAL_RS02805, HBHAL_RS04960, HBHAL_RS13975, HBHAL_RS19025